One subsystem of AGORA2 Salmonella enterica subsp enterica serovar Montevideo str SARB30, a genome-scale metabolic model of Salmonella enterica subsp enterica serovar Montevideo str SARB30, version 2.01: 11 reactions and 19 genes.

- L-alanine <=> D-alanine in the cytosol. Alanine Racemase (EC 5.1.1.1), encoded by 749947.3.1583.peg or 749947.3.1839.peg.
- 2 D-alanine + ATP => ADP + D-Alanyl-D-alanine + H+ + phosphate in the cytosol. D-alanine--D-alanine ligase (EC 6.3.2.4), no gene assigned.
- D-alanine + FAD + H2O => FADH2 + Ammonium + Pyruvate in the cytosol. D-Amino acid dehydrogenase (EC 1.4.99.1), encoded by SEEM030_RS32935 or WP_001266935.1.
- N-acetyl-L-aspartate(2-) + H2O => Acetate + L-aspartate in the cytosol. N-Acetyl-L-Aspartate Amidohydrolase (EC 3.5.1.15), encoded by SEEM030_RS34435.
- L-aspartate + ATP + L-citrulline => AMP + N(omega)-(L-Arginino)succinate + H+ + Diphosphate in the cytosol. Argininosuccinate Synthase (EC 6.3.4.5), encoded by 749947.3.1132_23.peg.
- N(omega)-(L-Arginino)succinate <=> L-arginine + Fumarate in the cytosol. Argininosuccinate Lyase (EC 4.3.2.1), encoded by 749947.3.2069_25.peg or 749947.3.3108_26.peg.
- L-aspartate + ATP + L-glutamine + H2O => AMP + L-asparagine + L-glutamate + H+ + Diphosphate in the cytosol. Asparagine Synthase (Glutamine-Hydrolysing) (EC 6.3.5.4), encoded by 749947.3.3384_11.peg.
- L-aspartate + ATP + Ammonium <=> ADP + L-asparagine + H+ + phosphate in the cytosol. L Aspartate ammonia ligase ADP forming, encoded by SEEM030_RS28740 or WP_000442833.1.
- L-asparagine + H2O => L-aspartate + Ammonium in the cytosol. L-Asparagine Amidohydrolase / Cyanoamino Acid Metabolism / Nitrogen Metabolism Ec:3.5.1.1 Ec:3.5.1.38, encoded by 749947.3.2157_16.peg or 749947.3.694_15.peg or 749947.3.898_15.peg.
- L-aspartate + ATP + Ammonium => AMP + L-asparagine + H+ + Diphosphate in the cytosol. asparagine synthetase (EC 6.3.1.1), encoded by 749947.3.4599.peg.
- 2-Oxoglutarate + L-aspartate <=> L-glutamate + Oxaloacetate in the cytosol. Aspartate Transaminase (EC 2.6.1.1), encoded by 749947.3.2338.peg or 749947.3.3469.peg or 749947.3.3515.peg or 749947.3.4427.peg.

Genes: 749947.3.1583.peg, 749947.3.1839.peg, 749947.3.2069_25.peg, 749947.3.3108_26.peg, 749947.3.1132_23.peg, 749947.3.3384_11.peg, 749947.3.4599.peg, SEEM030_RS28740, WP_000442833.1, 749947.3.2338.peg, 749947.3.3469.peg, 749947.3.3515.peg, 749947.3.4427.peg, SEEM030_RS32935, WP_001266935.1, SEEM030_RS34435, 749947.3.2157_16.peg, 749947.3.694_15.peg, 749947.3.898_15.peg

Subsystem: Alanine and aspartate metabolism